MEint3163Balanced (celawson87/reverseEcology): Branched-Chain Amino Acid Biosynthesis|Leucine Biosynthesis
Organism: an organism or community that the file does not name
3 reactions and 3 genes.

1. 3-Isopropylmalate:NAD+ oxidoreductase, EC 1.1.1.85
   NAD + 3-Isopropylmalate <-> H+ + NADH + 2-isopropyl-3-oxosuccinate  (cytoplasm)
   Genes: kb|g.236116.CDS.1295

2. 2-Isopropylmalate hydro-lyase, EC 4.2.1.33
   2-Isopropylmalate <-> H2O + 2-Isopropylmaleate  (cytoplasm)
   Genes: kb|g.236116.CDS.1619 or kb|g.236116.CDS.1618

3. 3-Isopropylmalate hydro-lyase, EC 4.2.1.33
   3-Isopropylmalate <-> H2O + 2-Isopropylmaleate  (cytoplasm)
   Genes: kb|g.236116.CDS.1618 and kb|g.236116.CDS.1619

Genes: kb|g.236116.CDS.1295, kb|g.236116.CDS.1619, kb|g.236116.CDS.1618